output_orthofinder_from_ec042 (PaulineGHG/aucomana): N-acetyl-D-galactosamine degradation
Organism: an organism or community that the file does not name
4 reactions and 7 genes.

- H2O + N-acetyl-D-galactosamine 6-phosphate -> D-galactosamine 6-phosphate + acetate in the cytosol. N-acetylglucosamine-6-phosphate deacetylase, encoded by (EcHS_A3327) or (EcHS_A0721).
- D-galactosamine 6-phosphate + H2O -> D-tagatofuranose 6-phosphate + ammonium in the cytosol. putative tagatose-6-phosphate ketose/aldose isomerase, encoded by EcHS_A3328.
- D-tagatofuranose 6-phosphate + ATP -> H+ + D-tagatofuranose 1,6-bisphosphate + ADP in the cytosol. putative tagatose 6-phosphate kinase, encoded by (EcHS_A3322) or (EcHS_A2231).
- D-tagatofuranose 1,6-bisphosphate -> glycerone phosphate + D-glyceraldehyde 3-phosphate in the cytosol. tagatose-1,6-bisphosphate aldolase, encoded by (EcHS_A3329) or (EcHS_A2232).